One subsystem of Borrelia burgdorferi B31 (ModelSEED/ProjectNotebooks), a genome-scale metabolic model of Borreliella burgdorferi B31: 3 reactions and 4 genes.
The model file names no subsystems; reactions are grouped by the subsystem or pathway that their identifiers have in BiGG, VMH, KEGG or MetaCyc, so a group may be only a fragment of its pathway.

1. S-Adenosyl-L-homocysteine homocysteinylribohydrolase, EC 3.2.2.9
   S-Adenosyl-homocysteine + H2O ⇌ S-Ribosylhomocysteine + Adenine  (cytosol)
   Genes: peg_1388 or peg_759 or peg_972

2. Methylthioadenosine methylthioribohydrolase, EC 3.2.2.16, 3.2.2.9
   5-Methylthioadenosine + H2O ⇌ Adenine + 5-Methylthio-D-ribose  (cytosol)
   Genes: peg_1388 or peg_759 or peg_972

3. ATP:L-methione S-adenosyltransferase, EC 2.5.1.6
   L-Methionine + ATP + H2O → S-Adenosyl-L-methionine + Phosphate + PPi  (cytosol)
   Genes: peg_760

Subsystem: Cysteine and methionine metabolism